One subsystem of EMBL GEMs Clostridium phoceensis GD3, a genome-scale metabolic model of Clostridium phoceensis GD3: 22 reactions and 9 genes.
The model file names no subsystems; reactions are grouped by the subsystem or pathway that their identifiers have in BiGG, VMH, KEGG or MetaCyc, so a group may be only a fragment of its pathway.

- H+ [cytosol] + 2 Chloride [periplasm] => 2 Chloride [cytosol] + H+ [periplasm]. Chloride transport out via proton antiport (2:1) (periplasm), no gene assigned.
- H+ [periplasm] + Potassium [periplasm] => H+ [cytosol] + Potassium [cytosol]. Potassium transport in via proton symport (periplasm), encoded by WP_050622633.1.
- ATP [cytosol] + H2O [cytosol] + Magnesium [periplasm] => ADP [cytosol] + H+ [cytosol] + Magnesium [cytosol] + Phosphate [cytosol]. Magnesium (Mg+2) ABC transporter (ubtake, periplasm) (EC 3.6.3.2), encoded by WP_050623144.1 or WP_050624592.1.
- Ammonium [periplasm] <=> Ammonium [cytosol]. Ammonia reversible transport (periplasm), spontaneous (no gene).
- Nickel [cytosol] + H+ [periplasm] => H+ [cytosol] + Nickel [periplasm]. Nickle (Ni+2) transport out via proton antiport (periplasm), encoded by WP_050622728.1.
- Nitrite [cytosol] + Nitrate [periplasm] => Nitrate [cytosol] + Nitrite [periplasm]. Nitrate transport in via nitrite antiport (periplasm), no gene assigned.
- H+ [periplasm] + Phosphate [periplasm] <=> H+ [cytosol] + Phosphate [cytosol]. Phosphate reversible transport via symport (periplasm), encoded by WP_050622885.1.
- H+ [periplasm] + Sulfate [periplasm] => H+ [cytosol] + Sulfate [cytosol]. Sulfate transport in via proton symport (periplasm to cytoplasm), no gene assigned.
- Cadmium [cytosol] + H+ [periplasm] => H+ [cytosol] + Cadmium [periplasm]. Cadmium (Cd+2) transport out via proton antiport (periplasm), encoded by WP_050622728.1.
- Cadmium [periplasm] => Cadmium [cytosol]. Cadmium (+2) transport in via permease (no H+), encoded by WP_082203596.1.
- Co2+ [cytosol] + H+ [periplasm] => H+ [cytosol] + Co2+ [periplasm]. Cobalt (Co+2) transport out via proton antiport (periplasm), encoded by WP_050622728.1.
- Co2+ [periplasm] => Co2+ [cytosol]. Cobalt transport in via permease (no H+), encoded by WP_082203596.1.
- ATP [cytosol] + Cu2+ [cytosol] + H2O [cytosol] => ADP [cytosol] + H+ [cytosol] + Phosphate [cytosol] + Cu2+ [periplasm]. Copper (Cu+2) ABC transporter (periplasm) (EC 3.6.3.4), encoded by WP_050624231.1.
- Cu2+ [periplasm] => Cu2+ [cytosol]. Copper transport in via permease (no H+), encoded by WP_082203596.1.
- ATP [cytosol] + H2O [cytosol] + Fe2+ [periplasm] => ADP [cytosol] + Fe2+ [cytosol] + H+ [cytosol] + Phosphate [cytosol]. Iron (II) transport via ABC system (periplasm), encoded by WP_050622603.1.
- Fe2+ [cytosol] + H+ [periplasm] => H+ [cytosol] + Fe2+ [periplasm]. Iron (Fe+2) transport out via proton antiport (periplasm), encoded by WP_050622728.1.
- Fe2+ [periplasm] => Fe2+ [cytosol]. Iron (+2) transport in via permease (no H+), encoded by WP_082203596.1.
- Mn2+ [cytosol] + H+ [periplasm] => H+ [cytosol] + Mn2+ [periplasm]. Manganese (Mn+2) transport out via proton antiport (periplasm), encoded by WP_050622728.1.
- Mn2+ [periplasm] => Mn2+ [cytosol]. Manganese transport in via permease (no H+), encoded by WP_082203596.1.
- ATP [cytosol] + H2O [cytosol] + Zinc [cytosol] => ADP [cytosol] + H+ [cytosol] + Phosphate [cytosol] + Zinc [periplasm]. Zinc (Zn+2) ABC transporter, efflux (periplasm) (EC 3.6.3.5), encoded by WP_050622783.1.
- Zinc [periplasm] => Zinc [cytosol]. Zinc transport in via permease (no H+), encoded by WP_082203596.1.
- Zinc [cytosol] + H+ [periplasm] => H+ [cytosol] + Zinc [periplasm]. Zinc (Zn+2) transport out via proton antiport (periplasm), encoded by WP_050622728.1.

Genes: WP_050622728.1, WP_082203596.1, WP_050624231.1, WP_050622603.1, WP_050622633.1, WP_050623144.1, WP_050624592.1, WP_050622885.1, WP_050622783.1

Subsystem: Inorganic Ion Transport and Metabolism